A KEGG organism pathway
Organism: Bifidobacterium adolescentis BBMN23 (Prokaryotes > Bacteria > Actinomycetota > Bifidobacterium)
Derived from the reference map by orthology, which does not show that the pathway is active here.
Only part of this genome's gene assignments is listed here.

Reactions
L-Asparagine => L-Aspartate. L-Asparagine + H2O <=> L-Aspartate + Ammonia (R00485, EC 3.5.1.1). Catalysed by L-asparaginase: BBMN23_0049; L-asparaginase / beta-aspartyl-peptidase: BBMN23_1341.
Dhurrin => (S)-4-Hydroxymandelonitrile. Dhurrin + H2O <=> (S)-4-Hydroxymandelonitrile + beta-D-Glucose (R10035, EC 3.2.1.21). Catalysed by beta-glucosidase: BBMN23_0470, BBMN23_1366, BBMN23_1375, BBMN23_1779, BBMN23_1802.
Glycine <=> L-Serine. 5,10-Methylenetetrahydrofolate + Glycine + H2O <=> Tetrahydrofolate + L-Serine (R00945, EC 2.1.2.1). Catalysed by glycine hydroxymethyltransferase: BBMN23_1028.
Prunasin => Mandelonitrile. Prunasin + H2O <=> Mandelonitrile + D-Glucose (R02558, EC 3.2.1.21). Catalysed by beta-glucosidase: BBMN23_0470, BBMN23_1366, BBMN23_1375, BBMN23_1779, BBMN23_1802.
Amygdalin => Prunasin. Prunasin + D-Glucose <=> Amygdalin + H2O (R02985, EC 3.2.1.21). Catalysed by beta-glucosidase: BBMN23_0470, BBMN23_1366, BBMN23_1375, BBMN23_1779, BBMN23_1802.
Lotaustralin => (2R)-2-Hydroxy-2-methylbutanenitrile. Lotaustralin + H2O <=> (2R)-2-Hydroxy-2-methylbutanenitrile + beta-D-Glucose (R10039, EC 3.2.1.21). Catalysed by beta-glucosidase: BBMN23_0470, BBMN23_1366, BBMN23_1375, BBMN23_1779, BBMN23_1802.
Linamarin => Acetone cyanohydrin. Linamarin + H2O <=> Acetone cyanohydrin + beta-D-Glucose (R10040, EC 3.2.1.21). Catalysed by beta-glucosidase: BBMN23_0470, BBMN23_1366, BBMN23_1375, BBMN23_1779, BBMN23_1802.

Name of this pathway: Cyanoamino acid metabolism - Bifidobacterium adolescentis BBMN23
KEGG pathway bado00460
Class: Metabolism > Metabolism of other amino acids
